Thiamine metabolism in an organism or community that the file does not name
Subsystem of Model Exported from COBRA Toolbox (emilpaulitz/PCM), a genome-scale metabolic model of an organism or community that the file does not name. It holds 16 reactions and 9 genes.

1. L-cysteine:[enzyme]-cysteine sulfurtransferase (R07460), EC 2.8.1.7
   Cysteine + [Enzyme]-cysteine <=> L-Alanine + [Enzyme]-S-sulfanylcysteine  (chloroplast)
   Genes: ATTanz_1_1G17330
   KEGG R07460; MetaNetX MNXR111094

2. 2-Formamido-5-phospo-ribosyl acetamide cyclo-ligase (FPAL_h), EC 6.3.3.1
   Adenosine 5-triphosphate + 5-phosphoribosyl-N-formyl glycineamidine => Adenosine 5-diphosphate + Orthophosphate + H+, proton + 5-Aminoimidazole ribonucleotide  (chloroplast)
   Genes: ATTanz_1_3G50680
   Rhea 23032, 23033; KEGG R04208; MetaNetX MNXR108734

3. 2-methyl-4-amino-5-hydroxymethylpyrimidine-diphosphate:4-methyl-5-(2-phosphoethyl)-thiazole 2-methyl-4-aminopyridine-5-methenyltransferase (R03223), EC 2.5.1.3
   H+, proton + 4-Amino-5-hydroxymethyl-2-methylpyrimidine diphosphate + 4-Methyl-5-(2-phosphooxyethyl)thiazole => Diphosphate, Pyrophosphate + Thiamin monophosphate  (chloroplast)
   Genes: At1g22940
   Rhea 22328, 22329; KEGG R03223; MetaNetX MNXR188922
   Note: Imported from aragem model, gpr from Uniprot

4. 2-methyl-4-amino-5-hydroxymethylpyrimidine-diphosphate:2-(2-carboxy-4-methylthiazol-5-yl)ethyl phosphate 2-methyl-4-aminopyrimidine-5-methenyltransferase (R10712), EC 2.5.1.3
   4-Amino-5-hydroxymethyl-2-methylpyrimidine diphosphate + 2-(2-Carboxy-4-methylthiazol-5-yl)ethyl phosphate <=> CO2, carbon dioxide + Diphosphate, Pyrophosphate + H+, proton + Thiamin monophosphate  (chloroplast)
   Genes: At1g22940
   Rhea 47848, 47849; KEGG R10712; MetaNetX MNXR114031

5. ATP:4-amino-5-hydroxymethyl-2-methylpyrimidine 5-phosphotransferase (R03471), EC 2.7.1.49
   Adenosine 5-triphosphate + H+, proton + 4-Amino-5-hydroxymethyl-2-methylpyrimidine => Adenosine 5-diphosphate + 4-Amino-2-methyl-5-(phosphooxymethyl)pyrimidine  (chloroplast)
   Genes: At1g22940
   Rhea 23096, 23097; KEGG R03471; MetaNetX MNXR188235
   Note: Imported from aragem model, gpr from Uniprot

6. ATP:4-amino-2-methyl-5-phosphomethylpyrimidine phosphotransferase (R04509), EC 2.7.4.7
   Adenosine 5-triphosphate + 4-Amino-2-methyl-5-(phosphooxymethyl)pyrimidine => Adenosine 5-diphosphate + 2 H+, proton + 4-Amino-5-hydroxymethyl-2-methylpyrimidine diphosphate  (chloroplast)
   Genes: A0A0B2SKQ5
   Rhea 19893, 19894; KEGG R04509; MetaNetX MNXR103045
   Note: Imported from aragem model, gpr from Uniprot

7. 5-amino-1-(5-phospho-D-ribosyl)imidazole formate-lyase (decarboxylating, 4-amino-2-methyl-5-phosphomethylpyrimidine-forming) (R03472), EC 4.1.99.17
   S-Adenosylmethionine + 5-Aminoimidazole ribonucleotide <=> Formate + L-Methionine + H+, proton + 5'-Deoxyadenosine + 4-Amino-2-methyl-5-(phosphooxymethyl)pyrimidine + CO  (chloroplast)
   Genes: At2g29630
   Rhea 24840, 24841; KEGG R03472; MetaNetX MNXR108194

8. NAD+:glycine ADP-D-ribosyltransferase (dehydroalanine-producing) (R10685), EC 2.4.2.60
   NAD+ + Glycine + H+, proton + [Protein]-L-cysteine => 3 H2O, water + ADP-5-ethyl-4-methylthiazole-2-carboxylate + Nicotinamide + [Protein]-dehydroalanine  (chloroplast)
   Genes: At5g54770
   KEGG R10685; MetaNetX MNXR139808

9. thiamin monophosphate phosphohydrolase (R02135), EC 3.1.3.1, 3.1.3.100, 3.1.3.2
   H2O, water + Thiamin monophosphate => Orthophosphate + Thiamine  (chloroplast)
   Rhea 47948, 47949; KEGG R02135; MetaNetX MNXR104823
   Note: Imported from aragem model, gpr from Uniprot

10. ATP:thiamine diphosphotransferase (R00619), EC 2.7.6.2
   Adenosine 5-triphosphate + Thiamine => Adenosine 5-monophosphate + ThPP, Thiamine pyrophosphate + H+, proton  (chloroplast)
   Genes: GRMZM2G031461_T01.CDS
   Rhea 11576, 11577; KEGG R00619; MetaNetX MNXR104886
   Note: Evidence and GPR from Uniprot or BRENDA

11. R10711
   H2O, water + ADP-5-ethyl-4-methylthiazole-2-carboxylate <=> Adenosine 5-monophosphate + 2 H+, proton + 2-(2-Carboxy-4-methylthiazol-5-yl)ethyl phosphate  (chloroplast)
   Genes: At5g54770
   KEGG R10711; MetaNetX MNXR139812

12. unknown reaction; added to make thiamine phostphate biosynthesis possible (protCysRec_h)
   H+, proton + Hydrosulfide + [Protein]-dehydroalanine => [Protein]-L-cysteine  (chloroplast)

13. thiamin diphosphate phosphohydrolase (R00615), EC 3.6.1.15
   H2O, water + ThPP, Thiamine pyrophosphate <=> Orthophosphate + H+, proton + Thiamin monophosphate  (chloroplast)
   Genes: unknown gene
   Rhea 27998, 27999; KEGG R00615; MetaNetX MNXR104756
   Note: Enzyme unknown. Rxn required for thiamine metabolism

14. ATP:thiamin-phosphate phosphotransferase (R00617), EC 2.7.4.16
   Adenosine 5-triphosphate + Thiamin monophosphate => Adenosine 5-diphosphate + ThPP, Thiamine pyrophosphate  (chloroplast)
   Genes: unknown gene
   Rhea 15913, 15914; KEGG R00617; MetaNetX MNXR104907
   Note: Evidence and GPR from Uniprot or BRENDA

15. thiamin hydrolase (R02133), EC 3.5.99.2
   H2O, water + Thiamine => H+, proton + 4-Amino-5-hydroxymethyl-2-methylpyrimidine + 5-(2-Hydroxyethyl)-4-methylthiazole  (chloroplast)
   Genes: unknown gene
   Rhea 17509, 17510; KEGG R02133; MetaNetX MNXR104901
   Note: Evidence and GPR from Uniprot or BRENDA

16. ATP:4-methyl-5-(2-hydroxyethyl)thiazole 2-phosphotransferase (R04448), EC 2.7.1.50
   Adenosine 5-triphosphate + 5-(2-Hydroxyethyl)-4-methylthiazole => Adenosine 5-diphosphate + H+, proton + 4-Methyl-5-(2-phosphooxyethyl)thiazole  (chloroplast)
   Genes: GRMZM2G018375_T01.CDS or GRMZM2G018375_T02.CDS
   Rhea 24212, 24213; KEGG R04448; MetaNetX MNXR100611
   Note: Evidence and GPR from Uniprot or BRENDA